Glycerolipid metabolism in Veillonella parvula HSIVP1
Subsystem of 1316254.3 (emmamglass/PATHGENN), a genome-scale metabolic model of Veillonella parvula HSIVP1. It holds 6 reactions and 8 genes.
The model file names no subsystems; reactions are grouped by the subsystem or pathway that their identifiers have in BiGG, VMH, KEGG or MetaCyc, so a group may be only a fragment of its pathway.
The model names genes by KEGG entries, such as vpr:Vpar_1382. These are probably homologs, not this organism's own genes.

1. D-Glyceraldehyde:Nad+ Oxidoreductase (rxn32139_c), EC 1.2.1.3
   H2O + NAD + D-Glyceraldehyde => Glycerate + NADH + 2 H+  (cytosol)
   Genes: vpr:Vpar_1382

2. Glycerol:Nad+ 2-Oxidoreductase (rxn00762_c), EC 1.1.1.6
   Glycerol + NAD <=> NADH + H+ + Glycerone  (cytosol)
   Genes: cno:NT01CX_1239

3. UDPglucose:1,2-diacylglycerol 3-D-glucosyltransferase (rxn06219_c), EC 2.4.1.157, 2.4.1.336
   UDP-glucose + 1,2-Diacyl-sn-glycerol <=> Glcbeta1->3acyl2Gro + UDP  (cytosol)
   Genes: bact:AB656_04325 or vpr:Vpar_1358

4. Diglucosyl diacylglycerol synthase (rxn06671_c), EC 2.4.1.-, 2.4.1.315
   UDP-glucose + Glcbeta1->3acyl2Gro <=> Diglucosyl-diacylglycerol + UDP  (cytosol)
   Genes: vpr:Vpar_1358

5. Phosphatidylglycerol:Membrane-Derived-Oligosaccharide-D-Glucose Glycerophosphotransferase (rxn06850_c), EC 2.7.8.20
   Phosphatidylglycerol + Diglucosyl-diacylglycerol <=> Glycerophosphoglycoglycerolipid + 1,2-Diacyl-sn-glycerol  (cytosol)
   Genes: sri:SELR_26530 or vdn:NCTC11831_00018

6. ATP:1,2-diacylglycerol 3-phosphotransferase (rxn06139_c), EC 2.7.1.107
   ATP + 1,2-Diacyl-sn-glycerol <=> 1,2-diacyl-sn-glycerol 3-phosphate + ADP + H+  (cytosol)
   Genes: vdn:NCTC11831_01838 or apr:Apre_0330